# Cardiolipin Biosynthesis CL(i-13:0/15:0/a-15:0/21:0) (SMP0311916)

Organism: Mus musculus
Category: Metabolite Pathway / Metabolic

## Summary
Cardiolipin (CL) is an important component of the inner mitochondrial membrane where it constitutes about 20% of the total lipid composition. It is essential for the optimal function of numerous enzymes that are involved in mitochondrial energy metabolism (Wikipedia). Cardiolipin biosynthesis occurs mainly in the mitochondria, but there also exists an alternative synthesis route for CDP-diacylglycerol that takes place in the endoplasmic reticulum. This second route may supplement this pathway. All membrane-localized enzymes are coloured dark green in the image. First, dihydroxyacetone phosphate (or glycerone phosphate) from glycolysis is used by the cytosolic enzyme glycerol-3-phosphate dehydrogenase [NAD(+)] to synthesize sn-glycerol 3-phosphate. Second, the mitochondrial outer membrane enzyme glycerol-3-phosphate acyltransferase esterifies an acyl-group to the sn-1 position of sn-glycerol 3-phosphate to form 1-acyl-sn-glycerol 3-phosphate (lysophosphatidic acid or LPA). Third, the enzyme 1-acyl-sn-glycerol-3-phosphate acyltransferase converts LPA into phosphatidic acid (PA or 1,2-diacyl-sn-glycerol 3-phosphate) by esterifying an acyl-group to the sn-2 position of the glycerol backbone. PA is then transferred to the inner mitochondrial membrane to continue cardiolipin synthesis. Fourth, magnesium-dependent phosphatidate cytidylyltransferase catalyzes the conversion of PA into CDP-diacylglycerol. Fifth, CDP-diacylglycerol--glycerol-3-phosphate 3-phosphatidyltransferase synthesizes phosphatidylglycerophosphate (PGP). Sixth, phosphatidylglycerophosphatase and protein-tyrosine phosphatase dephosphorylates PGP to form phosphatidylglycerol (PG). Last, cardiolipin synthase catalyzes the synthesis of cardiolipin by transferring a phosphatidyl group from a second CDP-diacylglycerol to PG. It requires a divalent metal cation cofactor.

## Reactions among these elements
1. Dihydroxyacetone phosphate + NADH => Glycerol 3-phosphate + NAD; catalyst: Glycerol-3-phosphate dehydrogenase [NAD(+)], cytoplasmic (Gpd1)
2. Isotridecanoyl-CoA + Glycerol 3-phosphate => Coenzyme A + LysoPA(i-13:0/0:0); catalyst: Glycerol-3-phosphate acyltransferase

## Proteins
Glycerol-3-phosphate dehydrogenase [NAD(+)], cytoplasmic (Gpd1, P13707); Glycerol-3-phosphate dehydrogenase [NAD(+)], cytoplasmic (Gpd1, Q5DTS5); 1-Acyl-sn-glycerol-3-phosphate acyltransferase epsilon (Agpat5, Q9D1E8); 1-acyl-sn-glycerol-3-phosphate acyltransferase epsilon (Agpat5, Q8CGN6); Phosphatidate cytidylyltransferase 2 (Cds2, Q99L43); Phosphatidate cytidylyltransferase 2 (Cds2, Q6NSU1); CDP-diacylglycerol--glycerol-3-phosphate 3-phosphatidyltransferase, mitochondrial (Pgs1, Q8BHF7); CDP-diacylglycerol--glycerol-3-phosphate 3-phosphatidyltransferase, mitochondrial (Pgs1, Q8R4R7); Phosphatidylglycerophosphatase and protein-tyrosine phosphatase 1 (Ptpmt1, Q66GT5); Phosphatidylglycerophosphatase and protein-tyrosine phosphatase 1 (Ptpmt1, Q9D622); Glycerol-3-phosphate acyltransferase; Cardiolipin synthase

## Genes in the diagram
Gpam, Crls1

## Metabolites
Coenzyme A; Cytidine monophosphate; Cytidine triphosphate; Dihydroxyacetone phosphate; Glycerol 3-phosphate; Hydrogen Ion; Isotridecanoyl-CoA; LysoPA(i-13:0/0:0); NAD; NADH; Pentadecanoyl-CoA; PG(16:0/16:0); Phosphate; Pyrophosphate; Water

## References
PMID 3027100, PMID 3755721, PMID 3015943, PMID 1721057, PMID 16682971, PMID 16141072